Pathway: Metabolic pathways - Hydrogenovibrio marinus (part 5 of 6)
KEGG pathway hmar01100
Organism: Hydrogenovibrio marinus (Prokaryotes > Bacteria > other Gammaproteobacteria > Hydrogenovibrio)
Genes are placed on KEGG's reference pathway by orthology. The organism may not use every step.

[Further reactions]
- 1,4-Dihydroxy-2-naphthoate + all-trans-Polyprenyl diphosphate <=> Demethylmenaquinol. all-trans-Polyprenyl diphosphate + 1,4-Dihydroxy-2-naphthoate <=> Demethylmenaquinol + Diphosphate + CO2 (R10757, EC 2.5.1.74). Catalysed by 1,4-dihydroxy-2-naphthoate polyprenyltransferase: HVMH_1309.
- Demethylmenaquinol <=> Menaquinol. Demethylmenaquinol + S-Adenosyl-L-methionine <=> Menaquinol + S-Adenosyl-L-homocysteine (R09736, EC 2.1.1.163). Catalysed by demethylmenaquinone methyltransferase / 2-methoxy-6-polyprenyl-1,4-benzoquinol methylase: ubiE.
- UDP-glucose <=> UDP-glucuronate. UDP-glucose + H2O + 2 NAD+ <=> UDP-glucuronate + 2 NADH + 2 H+ (R00286, EC 1.1.1.22). Catalysed by UDPglucose 6-dehydrogenase: HVMH_0748, HVMH_1748.
- Cob(II)yrinate a,c diamide <=> Adenosyl cobyrinate a,c diamide. 2 ATP + 2 Cob(II)yrinate a,c diamide + [Reduced NADPH---hemoprotein reductase] <=> 2 Triphosphate + 2 Adenosyl cobyrinate a,c diamide + [Oxidized NADPH---hemoprotein reductase] (R12184, EC 2.5.1.17). Catalysed by cob(I)alamin adenosyltransferase: cobO (HVMH_1033).
- Adenosyl cobyrinate a,c diamide <=> Adenosyl cobyrinate hexaamide. Adenosyl cobyrinate a,c diamide + 4 L-Glutamine + 4 ATP + 4 H2O <=> Adenosyl cobyrinate hexaamide + 4 L-Glutamate + 4 Orthophosphate + 4 ADP (R05225, EC 6.3.5.10). Catalysed by adenosylcobyric acid synthase: HVMH_1034.
- 3,4-Dihydroxy-L-phenylalanine <=> 4,5-seco-Dopa. 3,4-Dihydroxy-L-phenylalanine + Oxygen <=> 4,5-seco-Dopa (R08836, EC 1.13.11.-). Catalysed by 4,5-DOPA dioxygenase extradiol: HVMH_2314.
- Coproporphyrin III <=> Fe-coproporphyrin III. Fe-coproporphyrin III + 2 H+ <=> Coproporphyrin III + Fe2+ (R11329, EC 4.99.1.9). Catalysed by protoporphyrin/coproporphyrin ferrochelatase: hemH2.
- L-Leucine <=> 4-Methyl-2-oxopentanoate. L-Leucine + 2-Oxoglutarate <=> 4-Methyl-2-oxopentanoate + L-Glutamate (R01090, EC 2.6.1.42). Catalysed by branched-chain amino acid aminotransferase: ilvE_1, ilvE_2.
- Oxaloacetate <=> L-Aspartate. L-Aspartate + 2-Oxoglutarate <=> Oxaloacetate + L-Glutamate (R00355, EC 2.6.1.1). Catalysed by aspartate aminotransferase: aspC.
- Anthraniloyl-CoA <=> 2-Methylquinolin-4-ol. Anthraniloyl-CoA + 2 Malonyl-CoA <=> 2-Methylquinolin-4-ol + 3 CO2 + 3 CoA (R12049, EC 2.3.1.-). Catalysed by acyl carrier protein: acpP (HVMH_1628).
- Indoleglycerol phosphate <=> Indole. Indoleglycerol phosphate <=> Indole + D-Glyceraldehyde 3-phosphate (R02340, EC 4.2.1.20). Catalysed by tryptophan synthase alpha chain: trpA; tryptophan synthase beta chain: trpB_1, trpB_2.
- Acetate <=> Acetyl-CoA. ATP + Acetate + CoA <=> AMP + Diphosphate + Acetyl-CoA (R00235, EC 6.2.1.1). Catalysed by acetyl-CoA synthetase: acsA (HVMH_1127).
- 5,10-Methylenetetrahydrofolate <=> 5-Methyltetrahydrofolate. 5-Methyltetrahydrofolate + NAD+ <=> 5,10-Methylenetetrahydrofolate + NADH + H+ (R07168, EC 1.5.1.54). Catalysed by methylenetetrahydrofolate reductase (NADH): metF (HVMH_0438).
- Thiamin monophosphate <=> Thiamine. Thiamin monophosphate + H2O <=> Thiamine + Orthophosphate (R02135, EC 3.1.3.100). Catalysed by ribosome biogenesis GTPase / thiamine phosphate phosphatase: rsgA_1 (HVMH_1668), rsgA_2 (HVMH_2214).
- L-Threonine <=> 2-Oxobutanoate. L-Threonine <=> 2-Oxobutanoate + Ammonia (R00996, EC 4.3.1.19). Catalysed by threonine dehydratase: ilvA1 (HVMH_1769).
- 7,8-Dihydroneopterin 3'-triphosphate <=> 6-Pyruvoyltetrahydropterin. 7,8-Dihydroneopterin 3'-triphosphate <=> 6-Pyruvoyltetrahydropterin + Triphosphate (R04286, EC 4.2.3.12). Catalysed by 6-pyruvoyltetrahydropterin/6-carboxytetrahydropterin synthase: HVMH_1445.
- L-Serine <=> O-Acetyl-L-serine. L-Serine + Acetyl-CoA <=> O-Acetyl-L-serine + CoA (R00586, EC 2.3.1.30). Catalysed by serine O-acetyltransferase: cysE (HVMH_0755).
- Ammonia <=> L-Glutamine. ATP + L-Glutamate + Ammonia <=> ADP + Orthophosphate + L-Glutamine (R00253, EC 6.3.1.2). Catalysed by glutamine synthetase: HVMH_0660, HVMH_0675.
- 4'-Dephosphorylated 1-PEtN-KDO-lipid A <=> H. pylori KDO-lipid A. 4'-Dephosphorylated 1-PEtN-KDO-lipid A + H2O <=> H. pylori KDO-lipid A + (R)-3-(Tetradecanoyloxy)hexadecanoic acid (R12204, EC 3.1.1.-). Catalysed by lipid A 3-O-deacylase: HVMH_0067.
- L-Serine <=> Pyruvate. L-Serine <=> Pyruvate + Ammonia (R00220, EC 4.3.1.19). Catalysed by threonine dehydratase: ilvA1.
- 8-Amino-7-(carboxyamino)nonanoate <=> Dethiobiotin. 8-Amino-7-(carboxyamino)nonanoate + ATP <=> Dethiobiotin + ADP + Orthophosphate (R12934, EC 6.3.3.3). Catalysed by dethiobiotin synthetase: HVMH_0302.
- 1D-myo-Inositol 3-phosphate <=> myo-Inositol. 1D-myo-Inositol 3-phosphate + H2O <=> myo-Inositol + Orthophosphate (R01187, EC 3.1.3.25). Catalysed by myo-inositol-1(or 4)-monophosphatase: suhB (HVMH_0753), HVMH_1398.
- 1-Acyl-sn-glycerol 3-phosphate <=> Phosphatidate. Phosphatidate + CoA <=> 1-Acyl-sn-glycerol 3-phosphate + Acyl-CoA (R02241, EC 2.3.1.51). Catalysed by 1-acyl-sn-glycerol-3-phosphate acyltransferase: HVMH_0386.
- dTDP-4-dehydro-beta-L-rhamnose <=> dTDP-L-rhamnose. dTDP-L-rhamnose + NADP+ <=> dTDP-4-dehydro-beta-L-rhamnose + NADPH + H+ (R02777, EC 1.1.1.133). Catalysed by dTDP-4-dehydrorhamnose reductase: HVMH_0599.
- (S)-1-Pyrroline-5-carboxylate <=> L-Proline. L-Proline + NAD+ <=> (S)-1-Pyrroline-5-carboxylate + NADH + H+ (R01248, EC 1.5.1.2). Catalysed by pyrroline-5-carboxylate reductase: proC.
- Prephenate <=> Phenylpyruvate. Prephenate <=> Phenylpyruvate + H2O + CO2 (R01373, EC 4.2.1.51). Catalysed by chorismate mutase / prephenate dehydratase: HVMH_1202.
- Phenylpyruvate <=> L-Phenylalanine. L-Phenylalanine + 2-Oxoglutarate <=> Phenylpyruvate + L-Glutamate (R00694, EC 2.6.1.1, 2.6.1.9). Catalysed by aspartate aminotransferase: aspC; histidinol-phosphate aminotransferase: hisC, hisC2.
- Succinate semialdehyde <=> Succinate. Succinate semialdehyde + NAD+ + H2O <=> Succinate + NADH + H+ (R00713, EC 1.2.1.16). Catalysed by succinate-semialdehyde dehydrogenase / glutarate-semialdehyde dehydrogenase: HVMH_2008.
- Succinate semialdehyde <=> Succinate. Succinate semialdehyde + NADP+ + H2O <=> Succinate + NADPH + H+ (R00714, EC 1.2.1.16, 1.2.1.79). Catalysed by succinate-semialdehyde dehydrogenase / glutarate-semialdehyde dehydrogenase: HVMH_2008.
- alpha-D-Glucose 6-phosphate <=> D-Glucose 1-phosphate. D-Glucose 1-phosphate <=> alpha-D-Glucose 6-phosphate (R00959, EC 5.4.2.2). Catalysed by phosphoglucomutase: pgm; phosphomannomutase / phosphoglucomutase: HVMH_2033.
- L-Arogenate <=> L-Phenylalanine. L-Arogenate <=> L-Phenylalanine + H2O + CO2 (R00691, EC 4.2.1.51). Catalysed by chorismate mutase / prephenate dehydratase: HVMH_1202.
- L-Ornithine <=> Putrescine. L-Ornithine <=> Putrescine + CO2 (R00670, EC 4.1.1.17). Catalysed by ornithine decarboxylase: HVMH_0314.
- Thiosulfate <=> Tetrathionate. 2 Thiosulfate + 2 Ferricytochrome c <=> Tetrathionate + 2 Ferrocytochrome c (R00029, EC 1.8.2.2). Catalysed by thiosulfate dehydrogenase: HVMH_0220.
- GDP-4-dehydro-6-deoxy-D-mannose <=> GDP-L-fucose. GDP-L-fucose + NADP+ <=> GDP-4-dehydro-6-deoxy-D-mannose + NADPH + H+ (R05692, EC 1.1.1.271). Catalysed by GDP-L-fucose synthase: fcl.
- UDP-N-acetyl-alpha-D-glucosamine <=> UDP-N-acetyl-D-mannosamine (R00420, EC 5.1.3.14). Catalysed by UDP-N-acetylglucosamine 2-epimerase (non-hydrolysing): HVMH_0601.
- Ubiquinone + NADH + H+ => Ubiquinol + NAD+. Ubiquinone + NADH + H+ + 4 H+ <=> Ubiquinol + NAD+ + 4 H+ (R11945, EC 7.1.1.2). Catalysed by NADH-quinone oxidoreductase subunit A: nuoA (HVMH_1575); NADH-quinone oxidoreductase subunit B: nuoB1 (HVMH_1574); NADH-quinone oxidoreductase subunit C: nuoC (HVMH_1573); NADH-quinone oxidoreductase subunit D: nuoD (HVMH_1572); NADH-quinone oxidoreductase subunit E: HVMH_1571; NADH-quinone oxidoreductase subunit F: nuoF (HVMH_1570); NADH-quinone oxidoreductase subunit G: nuoG (HVMH_1569); NADH-quinone oxidoreductase subunit H: nuoH (HVMH_1568); NADH-quinone oxidoreductase subunit I: nuoI (HVMH_1567); NADH-quinone oxidoreductase subunit J: nuoJ (HVMH_1566); NADH-quinone oxidoreductase subunit K: nuoK (HVMH_1565); NADH-quinone oxidoreductase subunit L: nuoL (HVMH_1564); NADH-quinone oxidoreductase subunit M: nuoM (HVMH_1563); NADH-quinone oxidoreductase subunit N: nuoN (HVMH_1562).
- D-Ribose 5-phosphate <=> 5-Phospho-alpha-D-ribose 1-diphosphate. ATP + D-Ribose 5-phosphate <=> AMP + 5-Phospho-alpha-D-ribose 1-diphosphate (R01049, EC 2.7.6.1). Catalysed by ribose-phosphate pyrophosphokinase: prs (HVMH_0405).
- Thiosulfate <=> Sulfate. Thiosulfate + 5 H2O + 8 Ferricytochrome c <=> 2 Sulfate + 8 Ferrocytochrome c + 10 H+ (R10151). Catalysed by L-cysteine S-thiosulfotransferase: soxA (HVMH_0739); L-cysteine S-thiosulfotransferase: HVMH_0742; S-sulfosulfanyl-L-cysteine sulfohydrolase: soxB_1 (HVMH_0780), soxB_2 (HVMH_1723); sulfane dehydrogenase subunit SoxC: soxC (HVMH_0150); sulfur-oxidizing protein SoxY: soxY (HVMH_0741); sulfur-oxidizing protein SoxZ: HVMH_0740; S-disulfanyl-L-cysteine oxidoreductase SoxD: HVMH_0149.
- Hydrogen sulfide <=> Sulfur. Hydrogen sulfide + 2 Ferricytochrome c <=> Sulfur + 2 Ferrocytochrome c + 2 H+ (R09499, EC 1.8.2.3). Catalysed by sulfide dehydrogenase [flavocytochrome c] flavoprotein chain: fccB-2 (HVMH_0551); cytochrome subunit of sulfide dehydrogenase: HVMH_0552.
- 2-Oxoadipate <=> Glutaryl-CoA. 2-Oxoadipate + CoA + NAD+ <=> Glutaryl-CoA + CO2 + NADH + H+ (R01933, EC 1.2.1.-). Catalysed by dihydrolipoyl dehydrogenase: lpdA, HVMH_1613.
- Malonyl-[acyl-carrier protein] + Hexadecanoyl-[acp] <=> 3-Oxostearoyl-[acp]. Hexadecanoyl-[acp] + Malonyl-[acyl-carrier protein] <=> 3-Oxostearoyl-[acp] + Acyl-carrier protein + CO2 (R07762, EC 2.3.1.179, 2.3.1.41). Catalysed by 3-oxoacyl-[acyl-carrier-protein] synthase I: fabB; 3-oxoacyl-[acyl-carrier-protein] synthase II: fabF.
- 3-Oxostearoyl-[acp] <=> (3R)-3-Hydroxyoctadecanoyl-[acyl-carrier protein]. 3-Oxostearoyl-[acp] + NADPH + H+ <=> (3R)-3-Hydroxyoctadecanoyl-[acyl-carrier protein] + NADP+ (R07763, EC 1.1.1.100). Catalysed by 3-oxoacyl-[acyl-carrier protein] reductase: fabG.
- (3R)-3-Hydroxyoctadecanoyl-[acyl-carrier protein] <=> (2E)-Octadecenoyl-[acp]. (3R)-3-Hydroxyoctadecanoyl-[acyl-carrier protein] <=> (2E)-Octadecenoyl-[acp] + H2O (R07764, EC 2.3.1.-, 4.2.1.-). Catalysed by 3-hydroxyacyl-[acyl-carrier-protein] dehydratase: fabZ.
- (2E)-Octadecenoyl-[acp] <=> Octadecanoyl-[acyl-carrier protein]. (2E)-Octadecenoyl-[acp] + NADH + H+ <=> Octadecanoyl-[acyl-carrier protein] + NAD+ (R07765, EC 1.3.1.9). Catalysed by enoyl-[acyl-carrier protein] reductase I: fabI.
- CoA <=> Acyl-carrier protein. CoA + Apo-[acyl-carrier protein] <=> Adenosine 3',5'-bisphosphate + Acyl-carrier protein (R01625, EC 2.7.8.7). Catalysed by holo-[acyl-carrier protein] synthase: acpS (HVMH_0840).
- Propanoyl-CoA <=> Propanoyl phosphate. Propanoyl-CoA + Orthophosphate <=> Propanoyl phosphate + CoA (R00921, EC 2.3.1.8). Catalysed by phosphate acetyltransferase: pta.
- L-Glutamate <=> L-Glutamine. L-Glutamine + H2O <=> L-Glutamate + Ammonia (R00256, EC 6.3.5.5). Catalysed by carbamoyl-phosphate synthase large subunit: carB; carbamoyl-phosphate synthase small subunit: carA.
- L-Glutamate <=> D-Glutamate (R00260, EC 5.1.1.3). Catalysed by glutamate racemase: murI (HVMH_2139).
- 2-Oxoglutarate <=> L-Glutamate. 2 L-Glutamate + NADP+ <=> L-Glutamine + 2-Oxoglutarate + NADPH + H+ (R00114, EC 1.4.1.13). Catalysed by glutamate synthase (NADPH) large chain: gltB; glutamate synthase (NADPH) small chain: gltD.
- (4R)-4-Hydroxy-2-oxoglutarate <=> L-erythro-4-Hydroxyglutamate. L-erythro-4-Hydroxyglutamate + 2-Oxoglutarate <=> (4R)-4-Hydroxy-2-oxoglutarate + L-Glutamate (R05052, EC 2.6.1.1). Catalysed by aspartate aminotransferase: aspC.
- (4R)-4-Hydroxy-2-oxoglutarate <=> L-erythro-4-Hydroxyglutamate. D-Aspartate + (4R)-4-Hydroxy-2-oxoglutarate <=> Oxaloacetate + L-erythro-4-Hydroxyglutamate (R05053, EC 2.6.1.21). Catalysed by D-alanine transaminase: HVMH_1854.
- Glyoxylate <=> Glycolate. Glycolate + Acceptor <=> Glyoxylate + Reduced acceptor (R00476, EC 1.1.99.14). Catalysed by glycolate dehydrogenase FAD-linked subunit: HVMH_2095; glycolate dehydrogenase FAD-binding subunit: glcE; glycolate dehydrogenase iron-sulfur subunit: glcF.
- L-Serine + Glyoxylate <=> Glycine + Hydroxypyruvate. L-Serine + Pyruvate <=> Hydroxypyruvate + L-Alanine (R00585, EC 2.6.1.51). Catalysed by alanine-glyoxylate transaminase / serine-glyoxylate transaminase / serine-pyruvate transaminase: agxT.
- Acetate <=> Acetyl adenylate. ATP + Acetate <=> Diphosphate + Acetyl adenylate (R00316, EC 6.2.1.1). Catalysed by acetyl-CoA synthetase: acsA.
- Acetyl adenylate <=> Acetyl-CoA. Acetyl adenylate + CoA <=> AMP + Acetyl-CoA (R00236, EC 6.2.1.1). Catalysed by acetyl-CoA synthetase: acsA.
- Pyruvate <=> Acetyl-CoA. Pyruvate + CoA + NAD+ <=> Acetyl-CoA + CO2 + NADH + H+ (R00209, EC 1.2.1.104). Catalysed by pyruvate dehydrogenase E1 component: aceE (HVMH_1392); dihydrolipoyl dehydrogenase: lpdA, HVMH_1613; pyruvate dehydrogenase E2 component (dihydrolipoyllysine-residue acetyltransferase): HVMH_1391.
- Pyruvate <=> (R)-Lactate. (R)-Lactate + NAD+ <=> Pyruvate + NADH + H+ (R00704, EC 1.1.1.28). Catalysed by D-lactate dehydrogenase: hslI (HVMH_1825).
- Pyruvate <=> L-Cysteine. L-Cysteine + H2O <=> Hydrogen sulfide + Pyruvate + Ammonia (R00782, EC 4.4.1.13). Catalysed by cysteine-S-conjugate beta-lyase: HVMH_1692.
- L-Cystine <=> Thiocysteine. L-Cystine + H2O <=> Pyruvate + Ammonia + Thiocysteine (R02408, EC 4.4.1.13). Catalysed by cysteine-S-conjugate beta-lyase: HVMH_1692.
- L-Cysteate <=> 3-Sulfopyruvate. L-Cysteate + 2-Oxoglutarate <=> 3-Sulfopyruvate + L-Glutamate (R02433, EC 2.6.1.1). Catalysed by aspartate aminotransferase: aspC.
- Pyruvate <=> D-Alanine. D-Alanine + 2-Oxoglutarate <=> Pyruvate + D-Glutamate (R01148, EC 2.6.1.21). Catalysed by D-alanine transaminase: HVMH_1854.
- D-Alanine <=> D-Alanyl-D-alanine. ATP + 2 D-Alanine <=> ADP + Orthophosphate + D-Alanyl-D-alanine (R01150, EC 6.3.2.4). Catalysed by D-alanine-D-alanine ligase: ddlB (HVMH_0722).
- Pyruvate <=> D-Alanine. D-Amino acid + Pyruvate <=> 2-Oxo acid + D-Alanine (R01344, EC 2.6.1.21). Catalysed by D-alanine transaminase: HVMH_1854.
- Pyruvate <=> Mercaptopyruvate. Mercaptopyruvate + Thioredoxin <=> Hydrogen sulfide + Pyruvate + Thioredoxin disulfide (R03105, EC 2.8.1.2). Catalysed by thiosulfate/3-mercaptopyruvate sulfurtransferase: HVMH_2210.
- 3-Sulfinylpyruvate <=> 3-Sulfino-L-alanine. 3-Sulfino-L-alanine + 2-Oxoglutarate <=> 3-Sulfinylpyruvate + L-Glutamate (R02619, EC 2.6.1.1). Catalysed by aspartate aminotransferase: aspC.
- Mercaptopyruvate <=> L-Cysteine. L-Cysteine + 2-Oxoglutarate <=> Mercaptopyruvate + Glutamate (R00896, EC 2.6.1.1). Catalysed by aspartate aminotransferase: aspC.
- Phosphoenolpyruvate <=> Pyruvate. Nucleoside triphosphate + Pyruvate <=> NDP + Phosphoenolpyruvate (R02320, EC 2.7.1.40). Catalysed by pyruvate kinase: pykA.
- Oxaloacetate <=> L-Aspartate. L-Aspartate + H2O + Oxygen <=> Oxaloacetate + Ammonia + Hydrogen peroxide (R00357, EC 1.4.3.16). Catalysed by L-aspartate oxidase: HVMH_0831.
- 2-Oxoglutarate <=> Succinyl-CoA. 2-Oxoglutarate + CoA + NAD+ <=> Succinyl-CoA + CO2 + NADH + H+ (R08549, EC 1.2.1.105). Catalysed by dihydrolipoyl dehydrogenase: lpdA, HVMH_1613.
- D-Phenylalanine <=> Phenylpyruvate. D-Phenylalanine + 2-Oxoglutarate <=> Phenylpyruvate + D-Glutamate (R01582, EC 2.6.1.21). Catalysed by D-alanine transaminase: HVMH_1854.
- Itaconate <=> Itaconyl-CoA. ATP + Itaconate + CoA <=> ADP + Orthophosphate + Itaconyl-CoA (R02404, EC 6.2.1.5). Catalysed by succinyl-CoA synthetase alpha subunit: sucD; succinyl-CoA synthetase beta subunit: sucC.
- D-Fructose 6-phosphate <=> D-Fructose 1,6-bisphosphate. Diphosphate + D-Fructose 6-phosphate <=> Orthophosphate + D-Fructose 1,6-bisphosphate (R00764, EC 2.7.1.90). Catalysed by ATP-dependent phosphofructokinase / diphosphate-dependent phosphofructokinase: pfkA.
- D-Ribulose 5-phosphate <=> D-Ribulose. ATP + D-Ribulose <=> ADP + D-Ribulose 5-phosphate (R01526, EC 2.7.1.47). Catalysed by D-ribulokinase: HVMH_1244.
- GTP <=> Guanosine 3'-diphosphate 5'-triphosphate. ATP + GTP <=> AMP + Guanosine 3'-diphosphate 5'-triphosphate (R00429, EC 2.7.6.5). Catalysed by GTP pyrophosphokinase: relA (HVMH_1221); GTP diphosphokinase / guanosine-3',5'-bis(diphosphate) 3'-diphosphatase: HVMH_2256.
- Guanosine 3'-diphosphate 5'-triphosphate <=> Guanosine 3',5'-bis(diphosphate). Guanosine 3'-diphosphate 5'-triphosphate + H2O <=> Guanosine 3',5'-bis(diphosphate) + Orthophosphate (R03409, EC 3.6.1.11, 3.6.1.40). Catalysed by exopolyphosphatase / guanosine-5'-triphosphate,3'-diphosphate pyrophosphatase: ppx (HVMH_2012).
- Guanosine 3',5'-bis(diphosphate) <=> GDP. Guanosine 3',5'-bis(diphosphate) + H2O <=> GDP + Diphosphate (R00336, EC 3.1.7.2). Catalysed by GTP diphosphokinase / guanosine-3',5'-bis(diphosphate) 3'-diphosphatase: HVMH_2256.
- GDP <=> GTP. GTP + Pyruvate <=> GDP + Phosphoenolpyruvate (R00430, EC 2.7.1.40). Catalysed by pyruvate kinase: pykA.
- GTP <=> 3',5'-Cyclic GMP. GTP <=> 3',5'-Cyclic GMP + Diphosphate (R00434, EC 4.6.1.1). Catalysed by adenylate cyclase: HVMH_0161, HVMH_1307.
- Xanthosine 5'-phosphate <=> Xanthosine. Xanthosine 5'-phosphate + H2O <=> Xanthosine + Orthophosphate (R02719, EC 3.1.3.5). Catalysed by 5'/3'-nucleotidase: surE.
- Xanthosine <=> Xanthine. Xanthosine + Orthophosphate <=> Xanthine + alpha-D-Ribose 1-phosphate (R02297, EC 2.4.2.1). Catalysed by purine/pyrimidine-nucleoside phosphorylase: HVMH_1677.
- dGTP <=> dGMP. dGTP + H2O <=> dGMP + Diphosphate (R01855, EC 3.6.1.-). Catalysed by XTP/dITP diphosphohydrolase: HVMH_0208, HVMH_2220.
- dGTP <=> Deoxyguanosine. dGTP + H2O <=> Deoxyguanosine + Triphosphate (R01856, EC 3.1.5.1). Catalysed by dGTPase: HVMH_1096.
- Deoxyguanosine <=> dGMP. dGMP + H2O <=> Deoxyguanosine + Orthophosphate (R01968, EC 3.1.3.5). Catalysed by 5'/3'-nucleotidase: surE.
- Dihydrofolate <=> Folate. Dihydrofolate + NAD+ <=> Folate + NADH + H+ (R02235, EC 1.5.1.3). Catalysed by dihydrofolate reductase: folA.
- Folate <=> Tetrahydrofolate. Tetrahydrofolate + 2 NAD+ <=> Folate + 2 NADH + 2 H+ (R00937, EC 1.5.1.3). Catalysed by dihydrofolate reductase: folA.
- Tetrahydrofolate <=> 10-Formyltetrahydrofolate. 10-Formyltetrahydrofolate + H2O <=> Formate + Tetrahydrofolate (R00944, EC 3.5.1.10). Catalysed by formyltetrahydrofolate deformylase: purU (HVMH_2215).
- Folinic acid <=> 5,10-Methenyltetrahydrofolate. ATP + Folinic acid + H+ <=> ADP + Orthophosphate + 5,10-Methenyltetrahydrofolate (R02301, EC 6.3.3.2). Catalysed by 5-formyltetrahydrofolate cyclo-ligase: HVMH_0767.
- Tetrahydrofolate <=> 10-Formyltetrahydrofolate. L-Methionyl-tRNA + 10-Formyltetrahydrofolate <=> Tetrahydrofolate + N-Formylmethionyl-tRNA (R03940, EC 2.1.2.9). Catalysed by methionyl-tRNA formyltransferase: fmt (HVMH_0252).
- Tetrahydrofolate <=> 5,10-Methenyltetrahydrofolate. 5'-Phosphoribosylglycinamide + 5,10-Methenyltetrahydrofolate + H2O <=> 5'-Phosphoribosyl-N-formylglycinamide + Tetrahydrofolate (R04326, EC 2.1.2.2). Catalysed by phosphoribosylglycinamide formyltransferase 1: purN.
- Folate <=> Tetrahydrofolate. Tetrahydrofolate + 2 NADP+ <=> Folate + 2 NADPH + 2 H+ (R00940, EC 1.5.1.3). Catalysed by dihydrofolate reductase: folA.
- Dihydrofolate <=> Folate. Dihydrofolate + NADP+ <=> Folate + NADPH + H+ (R02236, EC 1.5.1.3). Catalysed by dihydrofolate reductase: folA.
- Thiosulfate <=> Sulfite. Thiosulfate + Cyanide ion <=> Sulfite + Thiocyanate (R01931, EC 2.8.1.1). Catalysed by thiosulfate/3-mercaptopyruvate sulfurtransferase: HVMH_2210; thiosulfate sulfurtransferase: HVMH_0968.
- P1,P4-Bis(5'-adenosyl)tetraphosphate <=> ADP. P1,P4-Bis(5'-adenosyl)tetraphosphate + H2O <=> 2 ADP (R00125, EC 3.6.1.41). Catalysed by bis(5'-nucleosyl)-tetraphosphatase (symmetrical): apaH (HVMH_0684).
- AMP <=> Adenine. AMP + H2O <=> Adenine + D-Ribose 5-phosphate (R00182, EC 3.2.2.4). Catalysed by pyrimidine/purine-5'-nucleotide nucleosidase: HVMH_2005.
- Adenosine <=> Adenine. Adenosine + Orthophosphate <=> Adenine + alpha-D-Ribose 1-phosphate (R01561, EC 2.4.2.1). Catalysed by purine-nucleoside/S-methyl-5'-thioadenosine phosphorylase / adenosine deaminase: HVMH_0976; purine/pyrimidine-nucleoside phosphorylase: HVMH_1677.
- AMP <=> Adenine. AMP + Diphosphate <=> Adenine + 5-Phospho-alpha-D-ribose 1-diphosphate (R00190, EC 2.4.2.7). Catalysed by adenine phosphoribosyltransferase: HVMH_0104.
- ATP <=> 3',5'-Cyclic AMP. ATP <=> 3',5'-Cyclic AMP + Diphosphate (R00089, EC 4.6.1.1). Catalysed by adenylate cyclase: HVMH_0161, HVMH_1307.
- dATP <=> dADP. dATP + Pyruvate <=> dADP + Phosphoenolpyruvate (R01138, EC 2.7.1.40). Catalysed by pyruvate kinase: pykA.
- dADP <=> dAMP. ATP + dAMP <=> ADP + dADP (R01547, EC 2.7.4.3). Catalysed by adenylate kinase: adk.
- dAMP <=> Deoxyadenosine. dAMP + H2O <=> Deoxyadenosine + Orthophosphate (R02088, EC 3.1.3.5). Catalysed by 5'/3'-nucleotidase: surE.
- S-Sulfanylglutathione <=> Sulfite. S-Sulfanylglutathione + Oxygen + H2O <=> Glutathione + Sulfite (R08678, EC 1.13.11.18). Catalysed by sulfur dioxygenase: HVMH_1014.
- Cob(I)yrinate a,c diamide <=> Adenosyl cobyrinate a,c diamide. Cob(I)yrinate a,c diamide + ATP <=> Adenosyl cobyrinate a,c diamide + Triphosphate (R05220, EC 2.5.1.17). Catalysed by cob(I)alamin adenosyltransferase: cobO.
- 1-(5'-Phosphoribosyl)-5-amino-4-imidazolecarboxamide <=> 5-Amino-4-imidazolecarboxyamide. 1-(5'-Phosphoribosyl)-5-amino-4-imidazolecarboxamide + Diphosphate <=> 5-Amino-4-imidazolecarboxyamide + 5-Phospho-alpha-D-ribose 1-diphosphate (R04378, EC 2.4.2.7). Catalysed by adenine phosphoribosyltransferase: HVMH_0104.
- Dimethylallyl diphosphate <=> tRNA containing 6-isopentenyladenosine. Dimethylallyl diphosphate + tRNA adenine <=> Diphosphate + tRNA containing 6-isopentenyladenosine (R01122, EC 2.5.1.75). Catalysed by tRNA dimethylallyltransferase: miaA (HVMH_1103).
- D-Fructose <=> D-Fructose 6-phosphate. ATP + D-Fructose <=> ADP + D-Fructose 6-phosphate (R00760, EC 2.7.1.4). Catalysed by fructokinase: scrK (HVMH_0658), HVMH_1732.
- D-Fructose <=> D-Fructose 1-phosphate. ATP + D-Fructose <=> ADP + D-Fructose 1-phosphate (R00866, EC 2.7.1.3). Catalysed by ketohexokinase: HVMH_1610.
- D-Fructose 1-phosphate <=> Glycerone phosphate. D-Fructose 1-phosphate <=> Glycerone phosphate + D-Glyceraldehyde (R02568, EC 4.1.2.13). Catalysed by fructose-bisphosphate aldolase, class II: fba.
- beta-D-Glucose <=> beta-D-Glucose 6-phosphate. ATP + beta-D-Glucose <=> ADP + beta-D-Glucose 6-phosphate (R01600, EC 2.7.1.2). Catalysed by glucokinase: glk.
- CTP <=> CMP. CTP + H2O <=> CMP + Diphosphate (R00515, EC 3.6.1.-). Catalysed by nucleoside triphosphate pyrophosphatase: HVMH_1744.
- CMP <=> Cytosine. CMP + H2O <=> Cytosine + D-Ribose 5-phosphate (R00510, EC 3.2.2.10). Catalysed by pyrimidine/purine-5'-nucleotide nucleosidase: HVMH_2005.
- CMP <=> Cytidine. CMP + H2O <=> Cytidine + Orthophosphate (R00511, EC 3.1.3.5). Catalysed by 5'/3'-nucleotidase: surE.
- Cytidine <=> Cytosine. Cytidine + Orthophosphate <=> Cytosine + alpha-D-Ribose 1-phosphate (R02296, EC 2.4.2.2). Catalysed by purine/pyrimidine-nucleoside phosphorylase: HVMH_1677.
- CDP <=> CMP. ATP + CMP <=> ADP + CDP (R00512, EC 2.7.4.25). Catalysed by CMP/dCMP kinase: cmk (HVMH_1206).
- dCTP <=> dUTP. dCTP + H2O <=> dUTP + Ammonia (R02325, EC 3.5.4.13). Catalysed by dCTP deaminase: dcd (HVMH_1054).
- dUDP <=> dUMP. ATP + dUMP <=> ADP + dUDP (R02098, EC 2.7.4.9). Catalysed by dTMP kinase: tmk.
- D-Lysine <=> 6-Amino-2-oxohexanoate. D-Lysine + 2-Oxo acid <=> 6-Amino-2-oxohexanoate + D-Amino acid (R02851, EC 2.6.1.21). Catalysed by D-alanine transaminase: HVMH_1854.
- L-Serine <=> 5,10-Methylenetetrahydromethanopterin. L-Serine + 5,6,7,8-Tetrahydromethanopterin <=> 5,10-Methylenetetrahydromethanopterin + Glycine + H2O (R09099, EC 2.1.2.1). Catalysed by glycine hydroxymethyltransferase: glyA.
- N-Acetyl-D-glucosamine <=> N-Acetyl-alpha-D-glucosamine 1-phosphate. N-Acetyl-D-glucosamine + ATP <=> N-Acetyl-alpha-D-glucosamine 1-phosphate + ADP (R08968, EC 2.7.1.162, 2.7.1.-). Catalysed by N-acetylmuramate 1-kinase: HVMH_0689.
- Chitobiose <=> N-Acetyl-D-glucosamine. Chitobiose + H2O <=> 2 N-Acetyl-D-glucosamine (R00022, EC 3.2.1.52). Catalysed by beta-N-acetylhexosaminidase: nagZ (HVMH_1300).
- Uroporphyrinogen I <=> Coproporphyrinogen I. Uroporphyrinogen I <=> Coproporphyrinogen I + 4 CO2 (R04972, EC 4.1.1.37). Catalysed by uroporphyrinogen decarboxylase: hemE.
- Hydroxyproline <=> L-1-Pyrroline-3-hydroxy-5-carboxylate. Hydroxyproline + NAD+ <=> L-1-Pyrroline-3-hydroxy-5-carboxylate + NADH + H+ (R03291, EC 1.5.1.2). Catalysed by pyrroline-5-carboxylate reductase: proC.
- Hydroxyproline <=> L-1-Pyrroline-3-hydroxy-5-carboxylate. Hydroxyproline + NADP+ <=> L-1-Pyrroline-3-hydroxy-5-carboxylate + NADPH + H+ (R03293, EC 1.5.1.2). Catalysed by pyrroline-5-carboxylate reductase: proC.
- alpha-D-Ribose 1-phosphate <=> D-Ribose 5-phosphate (R01057, EC 5.4.2.2). Catalysed by phosphoglucomutase: pgm; phosphomannomutase / phosphoglucomutase: HVMH_2033.
- UMP <=> UTP. UTP + H2O <=> UMP + Diphosphate (R00662, EC 3.6.1.-). Catalysed by nucleoside triphosphate pyrophosphatase: HVMH_1744.
- UMP <=> Uridine. UMP + H2O <=> Uridine + Orthophosphate (R00963, EC 3.1.3.5). Catalysed by 5'/3'-nucleotidase: surE.
- UMP <=> Uracil. UMP + H2O <=> Uracil + D-Ribose 5-phosphate (R12955, EC 3.2.2.10). Catalysed by pyrimidine/purine-5'-nucleotide nucleosidase: HVMH_2005.
- Thiamin diphosphate <=> Thiamin monophosphate. Thiamin diphosphate + H2O <=> Thiamin monophosphate + Orthophosphate (R00615, EC 3.6.1.-). Catalysed by ribosome biogenesis GTPase / thiamine phosphate phosphatase: rsgA_1, rsgA_2.
- Thiamin diphosphate <=> Thiamin triphosphate. Thiamin diphosphate + ADP <=> Thiamin triphosphate + AMP (R11319, EC 2.7.4.3). Catalysed by adenylate kinase: adk.
- Inositol 1-phosphate <=> myo-Inositol. Inositol 1-phosphate + H2O <=> myo-Inositol + Orthophosphate (R01185, EC 3.1.3.25). Catalysed by myo-inositol-1(or 4)-monophosphatase: suhB, HVMH_1398.
- 2-Polyprenyl-6-methoxyphenol <=> 2-Polyprenyl-6-methoxy-1,4-benzoquinone. 2-Polyprenyl-6-methoxyphenol + Oxygen <=> 2-Polyprenyl-6-methoxy-1,4-benzoquinone + H2O (R08773, EC 1.14.13.-). Catalysed by 2-octaprenyl-6-methoxyphenol hydroxylase: HVMH_0771.
- 2-Polyprenyl-6-methoxy-1,4-benzoquinone <=> 2-Polyprenyl-3-methyl-6-methoxy-1,4-benzoquinone. 2-Polyprenyl-6-methoxy-1,4-benzoquinone + S-Adenosyl-L-methionine <=> 2-Polyprenyl-3-methyl-6-methoxy-1,4-benzoquinone + S-Adenosyl-L-homocysteine (R08774). Catalysed by demethylmenaquinone methyltransferase / 2-methoxy-6-polyprenyl-1,4-benzoquinol methylase: ubiE.
- meso-2,6-Diaminoheptanedioate <=> UDP-N-acetylmuramoyl-L-alanyl-gamma-D-glutamyl-meso-2,6-diaminopimelate. ATP + UDP-N-acetylmuramoyl-L-alanyl-D-glutamate + meso-2,6-Diaminoheptanedioate <=> ADP + Orthophosphate + UDP-N-acetylmuramoyl-L-alanyl-gamma-D-glutamyl-meso-2,6-diaminopimelate (R02788, EC 6.3.2.13). Catalysed by UDP-N-acetylmuramoyl-L-alanyl-D-glutamate--2,6-diaminopimelate ligase: murE (HVMH_0699).
- UDP-N-acetylmuramoyl-L-alanyl-gamma-D-glutamyl-meso-2,6-diaminopimelate <=> UDP-N-acetylmuramoyl-L-alanyl-D-glutamyl-6-carboxy-L-lysyl-D-alanyl-D-alanine. ATP + UDP-N-acetylmuramoyl-L-alanyl-gamma-D-glutamyl-meso-2,6-diaminopimelate + D-Alanyl-D-alanine <=> ADP + Orthophosphate + UDP-N-acetylmuramoyl-L-alanyl-D-glutamyl-6-carboxy-L-lysyl-D-alanyl-D-alanine (R04617, EC 6.3.2.10). Catalysed by UDP-N-acetylmuramoyl-tripeptide--D-alanyl-D-alanine ligase: murF (HVMH_0700).
